Clostridium difficile 630 (csbl/Jenior_CdifficileGENRE_2021): Reactions with no subsystem (part 1 of 2)
Organism: Clostridioides difficile 630
293 reactions and 152 genes.

1. N-Acyl-L-aspartate amidohydrolase, EC 3.5.1.15
   H2O + N-Acyl-L-aspartate <=> L-Aspartate + Carboxylic acid  (cytosol)
   Genes: 272563_._8_._peg_._1472

2. aminopeptidase, EC 3.4.13.18
   H2O + gly-asp-L <=> Glycine + L-Aspartate  (cytosol)
   Genes: (272563_._8_._peg_._106 or 272563_._8_._peg_._1673) or 272563_._8_._peg_._1365 or (272563_._8_._peg_._2464 or 272563_._8_._peg_._2607 or 272563_._8_._peg_._2736)

3. Gly-Phe aminopeptidase, EC 3.4.11.2
   H2O + Gly-Phe <=> Glycine + L-Phenylalanine  (cytosol)
   Genes: (272563_._8_._peg_._106 or 272563_._8_._peg_._1673) or 272563_._8_._peg_._1365 or (272563_._8_._peg_._2464 or 272563_._8_._peg_._2607 or 272563_._8_._peg_._2736)

4. aminopeptidase, EC 3.4.13.18
   H2O + L-alanylglycine <=> Glycine + L-Alanine  (cytosol)
   Genes: (272563_._8_._peg_._106 or 272563_._8_._peg_._1673) or 272563_._8_._peg_._1365 or (272563_._8_._peg_._2464 or 272563_._8_._peg_._2607 or 272563_._8_._peg_._2736)

5. Gly-Try aminopeptidase, EC 3.4.11.2
   H2O + Gly-Tyr <=> Glycine + L-Tyrosine  (cytosol)
   Genes: (272563_._8_._peg_._106 or 272563_._8_._peg_._1673) or 272563_._8_._peg_._1365 or (272563_._8_._peg_._2464 or 272563_._8_._peg_._2607 or 272563_._8_._peg_._2736)

6. aminopeptidase, EC 3.4.13.18
   H2O + Gly-Gln <=> Glycine + L-Glutamine  (cytosol)
   Genes: (272563_._8_._peg_._106 or 272563_._8_._peg_._1673) or 272563_._8_._peg_._1365 or (272563_._8_._peg_._2464 or 272563_._8_._peg_._2607 or 272563_._8_._peg_._2736)

7. Gly-Cys aminopeptidase, EC 3.4.11.2
   H2O + Gly-Cys <=> Glycine + L-Cysteine  (cytosol)
   Genes: (272563_._8_._peg_._106 or 272563_._8_._peg_._1673) or 272563_._8_._peg_._1365 or (272563_._8_._peg_._2464 or 272563_._8_._peg_._2607 or 272563_._8_._peg_._2736)

8. methionyl aminopeptidase
   H2O + gly-glu-L <=> L-Glutamate + Glycine  (cytosol)
   Genes: (272563_._8_._peg_._106 or 272563_._8_._peg_._1673) or 272563_._8_._peg_._1365 or (272563_._8_._peg_._2464 or 272563_._8_._peg_._2607 or 272563_._8_._peg_._2736)

9. 10-Formyltetrahydrofolate:L-glutamate ligase (ADP-forming), EC 6.3.2.12, 6.3.2.17
   ATP + L-Glutamate + 10-Formyltetrahydrofolate => ADP + Phosphate + H+ + 10-Formyl-THF-L-glutamate  (cytosol)
   Genes: 272563_._8_._peg_._3406 and 272563_._8_._peg_._3406

10. methionyl aminopeptidase
   H2O + ala-L-glu-L <=> L-Glutamate + L-Alanine  (cytosol)
   Genes: (272563_._8_._peg_._106 or 272563_._8_._peg_._1673) or 272563_._8_._peg_._1365 or (272563_._8_._peg_._2464 or 272563_._8_._peg_._2607 or 272563_._8_._peg_._2736)

11. 4-Hydroxy-L-glutamate:2-oxoglutarate aminotransferase, EC 2.6.1.23
   2-Oxoglutarate + 4-Hydroxy-L-glutamate <=> L-Glutamate + 4-Hydroxy-2-oxoglutarate  (cytosol)
   Genes: 272563_._8_._peg_._1124 or 272563_._8_._peg_._122 or 272563_._8_._peg_._1479 or 272563_._8_._peg_._2369 or 272563_._8_._peg_._2400 or 272563_._8_._peg_._2499 or 272563_._8_._peg_._2606 or 272563_._8_._peg_._2955 or 272563_._8_._peg_._3510 or 272563_._8_._peg_._3606

12. gamma-glutamyltranspeptidase family protein, EC 2.3.2.2
   L-Glutamate + H+ + L-3-Cyanoalanine => H2O + CO2 + gamma-Glutamyl-3-aminopropiononitrile  (cytosol)
   Genes: 272563_._8_._peg_._1610

13. ATP:L-glutamate 1-phosphotransferase, EC 2.7.2.13
   ATP + L-Glutamate + H+ => ADP + L-Glutamyl 1-phosphate  (cytosol)
   Genes: 272563_._8_._peg_._3324

14. Protein biosynthesis
   H2O + 39.94 ATP + 0.517 L-Glutamate + 0.442 Glycine + 0.375 L-Alanine + 0.637 L-Lysine + 0.399 L-Aspartate + 0.225 L-Arginine + 0.167 L-Glutamine + 0.457 L-Serine + 0.19 L-Methionine + 0.043 L-Tryptophan + 0.304 L-Phenylalanine + 0.286 L-Tyrosine + 0.087 L-Cysteine + 0.636 L-Leucine + 0.095 L-Histidine + 0.192 L-Proline + 0.441 L-Asparagine + 0.462 L-Valine + 0.344 L-Threonine + 0.693 L-Isoleucine => 39.94 ADP + 39.94 Phosphate + Protein biosynthesis  (cytosol)

15. Biomass Reaction
   0.24 Cell Wall polymer + 0.2 Cofactor Pool + 40 H2O + 40 ATP + 0.07 Lipid + 0.4 Protein biosynthesis + 0.03 DNA replication + 0.12 RNA transcription => 40 ADP + 40 Phosphate + Biomass  (cytosol)

16. methionyl aminopeptidase
   H2O + ala-L-Thr-L <=> L-Alanine + L-Threonine  (cytosol)
   Genes: (272563_._8_._peg_._106 or 272563_._8_._peg_._1673) or 272563_._8_._peg_._1365 or (272563_._8_._peg_._2464 or 272563_._8_._peg_._2607 or 272563_._8_._peg_._2736)

17. aminopeptidase, EC 3.4.13.18
   H2O + Ala-Gln <=> L-Alanine + L-Glutamine  (cytosol)
   Genes: (272563_._8_._peg_._106 or 272563_._8_._peg_._1673) or 272563_._8_._peg_._1365 or (272563_._8_._peg_._2464 or 272563_._8_._peg_._2607 or 272563_._8_._peg_._2736)

18. aminopeptidase, EC 3.4.13.18
   H2O + ala-L-asp-L <=> L-Alanine + L-Aspartate  (cytosol)
   Genes: (272563_._8_._peg_._106 or 272563_._8_._peg_._1673) or 272563_._8_._peg_._1365 or (272563_._8_._peg_._2464 or 272563_._8_._peg_._2607 or 272563_._8_._peg_._2736)

19. aminopeptidase, EC 3.4.13.18
   H2O + Ala-His <=> L-Alanine + L-Histidine  (cytosol)
   Genes: (272563_._8_._peg_._106 or 272563_._8_._peg_._1673) or 272563_._8_._peg_._1365 or (272563_._8_._peg_._2464 or 272563_._8_._peg_._2607 or 272563_._8_._peg_._2736)

20. methionyl aminopeptidase
   H2O + H+ + met-L-ala-L <=> L-Alanine + L-Methionine  (cytosol)
   Genes: (272563_._8_._peg_._106 or 272563_._8_._peg_._1673) or 272563_._8_._peg_._1365 or (272563_._8_._peg_._2464 or 272563_._8_._peg_._2607 or 272563_._8_._peg_._2736)

21. aminopeptidase, EC 3.4.13.18
   H2O + Gly-Met <=> Glycine + L-Methionine  (cytosol)
   Genes: (272563_._8_._peg_._106 or 272563_._8_._peg_._1673) or 272563_._8_._peg_._1365 or (272563_._8_._peg_._2464 or 272563_._8_._peg_._2607 or 272563_._8_._peg_._2736)

22. Gly-Leu aminopeptidase, EC 3.4.11.2
   H2O + Gly-Leu <=> Glycine + L-Leucine  (cytosol)
   Genes: (272563_._8_._peg_._106 or 272563_._8_._peg_._1673) or 272563_._8_._peg_._1365 or (272563_._8_._peg_._2464 or 272563_._8_._peg_._2607 or 272563_._8_._peg_._2736)

23. Glycodeoxycholate amidohydrolase, EC 3.5.1.24
   H2O + Glycodeoxycholate <=> Glycine + Deoxycholate  (cytosol)
   Genes: 272563_._8_._peg_._1023 or 272563_._8_._peg_._1086 or 272563_._8_._peg_._1087 or 272563_._8_._peg_._1088 or 272563_._8_._peg_._1099 or 272563_._8_._peg_._121 or 272563_._8_._peg_._1370 or 272563_._8_._peg_._1993 or 272563_._8_._peg_._2299 or 272563_._8_._peg_._2302 or 272563_._8_._peg_._2520 or 272563_._8_._peg_._2862 or 272563_._8_._peg_._2888 or 272563_._8_._peg_._2911 or 272563_._8_._peg_._2913 or 272563_._8_._peg_._2916 or 272563_._8_._peg_._2918 or 272563_._8_._peg_._2921 or 272563_._8_._peg_._2922 or 272563_._8_._peg_._2923 or 272563_._8_._peg_._2926 or 272563_._8_._peg_._3024 or 272563_._8_._peg_._3343 or 272563_._8_._peg_._821

24. methionyl aminopeptidase
   H2O + gly-asn-L <=> Glycine + L-Asparagine  (cytosol)
   Genes: (272563_._8_._peg_._106 or 272563_._8_._peg_._1673) or 272563_._8_._peg_._1365 or (272563_._8_._peg_._2464 or 272563_._8_._peg_._2607 or 272563_._8_._peg_._2736)

25. Glycine reductase, EC 1.21.4.2
   Phosphate + Glycine + H+ + trdrd <=> H2O + NH3 + Acetylphosphate + trdox  (cytosol)
   Genes: CD630_23540

26. Taurodeoxycholate amidohydrolase, EC 3.5.1.24
   H2O + Taurodeoxycholate <=> Taurine + Deoxycholate  (cytosol)
   Genes: 272563_._8_._peg_._1023 or 272563_._8_._peg_._1086 or 272563_._8_._peg_._1087 or 272563_._8_._peg_._1088 or 272563_._8_._peg_._1099 or 272563_._8_._peg_._121 or 272563_._8_._peg_._1370 or 272563_._8_._peg_._1993 or 272563_._8_._peg_._2299 or 272563_._8_._peg_._2302 or 272563_._8_._peg_._2520 or 272563_._8_._peg_._2862 or 272563_._8_._peg_._2888 or 272563_._8_._peg_._2911 or 272563_._8_._peg_._2913 or 272563_._8_._peg_._2916 or 272563_._8_._peg_._2918 or 272563_._8_._peg_._2921 or 272563_._8_._peg_._2922 or 272563_._8_._peg_._2923 or 272563_._8_._peg_._2926 or 272563_._8_._peg_._3024 or 272563_._8_._peg_._3343 or 272563_._8_._peg_._821

27. L-Histidinol:NAD+ oxidoreductase, EC 1.1.1.23
   H2O + 2 NAD + L-Histidinol <=> 2 NADH + 3 H+ + L-Histidine  (cytosol)
   Genes: 272563_._8_._peg_._1657

28. thiazole phosphate synthesis
   ATP + L-Tyrosine + L-Cysteine + 1-deoxy-D-xylulose5-phosphate => H2O + CO2 + PPi + AMP + L-Alanine + 2 H+ + 4-Methyl-5--2-phosphoethyl-thiazole + 4-Hydroxy-benzylalcohol  (cytosol)
   Genes: (272563_._8_._peg_._1344 or 272563_._8_._peg_._3176 or 272563_._8_._peg_._3846) and (272563_._8_._peg_._1781 or 272563_._8_._peg_._1782)

29. FACOAL160(ISO), EC 6.2.1.3
   ATP + CoA + fa6 => PPi + AMP + fa6coa  (cytosol)
   Genes: 272563_._8_._peg_._3114

30. 14-methyl-pentadecanoyl-ACP:[acyl-carrier-protein] transferase, EC 2.3.1.0
   CoA + 2 H+ + 14-methyl-pentadecanoyl-ACP <=> fa6coa + ACP  (cytosol)
   Genes: 272563_._8_._peg_._1240

31. [Acyl-carrier-protein] acetyltransferase
   CoA + Myristoyl-ACP <=> Myristoyl-CoA + ACP  (cytosol)
   Genes: 272563_._8_._peg_._1240

32. stearyl-ACP:[acyl-carrier-protein] transferase, EC 2.3.1.3
   CoA + H+ + Octodecanoyl-ACP <=> strcoa + ACP  (cytosol)
   Genes: 272563_._8_._peg_._1240

33. 13-methyl-tetra-decanoyl-ACP:[acyl-carrier-protein] transferase, EC 2.3.1.0
   CoA + 2 H+ + 13-methyl-tetra-decanoyl-ACP <=> fa3coa + ACP  (cytosol)
   Genes: 272563_._8_._peg_._1240

34. 2-methylbutanoyl-CoA:[acyl-carrier-protein] transferase, EC 2.3.1.0
   2-Methylbutyryl-CoA + ACP <=> CoA + H+ + 2-methylbutyryl-ACP  (cytosol)
   Genes: 272563_._8_._peg_._1240

35. 4-methyl-3-oxo-hexanoyl-ACP:malonyl-[acyl-carrier-protein] C-acyltransferase (decarboxylating), EC 2.3.1.0
   Malonyl-acyl-carrierprotein- + 2-methylbutyryl-ACP => CO2 + ACP + 4-methyl-3-oxo-hexanoyl-ACP  (cytosol)
   Genes: 272563_._8_._peg_._1238 and 272563_._8_._peg_._1243

36. 2-methylpropionyl-CoA:[acyl-carrier-protein] transferase, EC 2.3.1.0
   Isobutyryl-CoA + ACP <=> CoA + H+ + isobutyryl-ACP  (cytosol)
   Genes: 272563_._8_._peg_._1240

37. 2-methylpropionyl-ACP:malonyl-[acyl-carrier-protein] C-acyltransferase (decarboxylating), EC 2.3.1.0
   Malonyl-acyl-carrierprotein- + isobutyryl-ACP => CO2 + ACP + 4-methyl-3-oxo-pentanoyl-ACP  (cytosol)
   Genes: 272563_._8_._peg_._1238 and 272563_._8_._peg_._1243

38. 14-methyl-hexa-decanoyl-ACP:[acyl-carrier-protein] transferase, EC 2.3.1.0
   CoA + 2 H+ + 14-methyl-hexa-decanoyl-ACP <=> fa12coa + ACP  (cytosol)
   Genes: 272563_._8_._peg_._1240

39. 12-methyl-tetra-decanoyl-ACP:[acyl-carrier-protein] transferase, EC 2.3.1.0
   CoA + 2 H+ + 12-methyl-tetra-decanoyl-ACP <=> fa4coa + ACP  (cytosol)
   Genes: 272563_._8_._peg_._1240

40. 12-methyl-tridecanoyl-ACP:[acyl-carrier-protein] transferase, EC 2.3.1.0
   CoA + 2 H+ + 12-methyl-tridecanoyl-ACP <=> fa1coa + ACP  (cytosol)
   Genes: 272563_._8_._peg_._1240

41. 15-methyl-hexa-decanoyl-ACP:[acyl-carrier-protein] transferase, EC 2.3.1.0
   CoA + 2 H+ + 15-methyl-hexa-decanoyl-ACP <=> fa11coa + ACP  (cytosol)
   Genes: 272563_._8_._peg_._1240

42. 3-methylbutanoyl-CoA:[acyl-carrier-protein] transferase, EC 2.3.1.0
   Isovaleryl-CoA + ACP <=> CoA + H+ + isovaleryl-ACP  (cytosol)
   Genes: 272563_._8_._peg_._1240

43. 3-methylbutanoyl-ACP:malonyl-[acyl-carrier-protein] C-acyltransferase (decarboxylating), EC 2.3.1.0
   Malonyl-acyl-carrierprotein- + isovaleryl-ACP => CO2 + ACP + 5-methyl-3-oxo-hexanoyl-ACP  (cytosol)
   Genes: 272563_._8_._peg_._1238 and 272563_._8_._peg_._1243

44. citrate hydroxymutase, EC 4.2.1.3
   Citrate <=> Isocitrate  (cytosol)
   Genes: 272563_._8_._peg_._871

45. 7-methyl-octanoyl-ACP:malonyl-[acyl-carrier-protein] C-acyltransferase (decarboxylating), EC 2.3.1.0
   Malonyl-acyl-carrierprotein- + 7-methyl-octanoyl-ACP => CO2 + ACP + 9-methyl-3-oxo-decanoyl-ACP  (cytosol)
   Genes: 272563_._8_._peg_._1238 and 272563_._8_._peg_._1243

46. 6-methyl-octanoyl-ACP:malonyl-[acyl-carrier-protein] C-acyltransferase (decarboxylating), EC 2.3.1.0
   Malonyl-acyl-carrierprotein- + 6-methyl-octanoyl-ACP => CO2 + ACP + 8-methyl-3-oxo-decanoyl-ACP  (cytosol)
   Genes: 272563_._8_._peg_._1238 and 272563_._8_._peg_._1243

47. Lysophospholipase L1 (2-acylglycerophosphoethanolamine, n-C16:1) (periplasm), EC 3.1.1.5
   H2O + 1-Acyl-sn-glycero-3-phosphoethanolamine hexadec-9-enoyl <=> H+ + Glycerophosphoethanolamine + hexadecenoate  (cytosol)
   Genes: (272563_._8_._peg_._1647 or 272563_._8_._peg_._618) or 272563_._8_._peg_._1645

48. Lysophospholipase L2 (2-acylglycerophosphoethanolamine, n-C12:0), EC 3.1.1.5
   H2O + 2-Acyl-sn-glycero-3-phosphoethanolamine dodecanoyl <=> H+ + Glycerophosphoethanolamine + ddca  (cytosol)
   Genes: (272563_._8_._peg_._1647 or 272563_._8_._peg_._618) or 272563_._8_._peg_._1645

49. Lysophospholipase L1 (2-acylglycerophosphoethanolamine, n-C18:1) (periplasm), EC 3.1.1.5
   H2O + L-2-Lysophosphatidylethanolamine <=> H+ + Glycerophosphoethanolamine + octadecenoate  (cytosol)
   Genes: (272563_._8_._peg_._1647 or 272563_._8_._peg_._618) or 272563_._8_._peg_._1645

50. Lysophospholipase L2 (2-acylglycerophosphoethanolamine, n-C16:0), EC 3.1.1.5
   H2O + 2-Acyl-sn-glycero-3-phosphoethanolamine (n-C16:0) <=> H+ + Palmitate + Glycerophosphoethanolamine  (cytosol)
   Genes: (272563_._8_._peg_._1647 or 272563_._8_._peg_._618) or 272563_._8_._peg_._1645

51. Lysophospholipase L1 (2-acylglycerophosphotidate, n-C16:0) (periplasm), EC 3.1.1.5
   H2O + 1-hexadecanoyl-sn-glycerol 3-phosphate <=> 2 H+ + Glycerol-3-phosphate + Palmitate  (cytosol)
   Genes: (272563_._8_._peg_._1647 or 272563_._8_._peg_._618) or 272563_._8_._peg_._1645

52. isopentadecanoyl-CDPdiacylglycerol:sn-glycerol-3-phosphate 3-phosphatidyltransferase, EC 2.7.8.5
   Glycerol-3-phosphate + CDP-1,2-diisopentadecanoylglycerol <=> CMP + Diisopentadecanoylphosphatidylglycerophosphate  (cytosol)
   Genes: 272563_._8_._peg_._1394

53. Lysophospholipase L2 (2-acylglycerophosphotidate, n-C12:0), EC 3.1.1.5
   H2O + 2-dodecanoyl-sn-glycerol 3-phosphate <=> 2 H+ + Glycerol-3-phosphate + ddca  (cytosol)
   Genes: (272563_._8_._peg_._1647 or 272563_._8_._peg_._618) or 272563_._8_._peg_._1645

54. Lysophospholipase L1 (2-acylglycerophosphotidate, n-C12:0) (periplasm), EC 3.1.1.5
   H2O + 1-dodecanoyl-sn-glycerol 3-phosphate <=> H+ + Glycerol-3-phosphate + ddca  (cytosol)
   Genes: (272563_._8_._peg_._1647 or 272563_._8_._peg_._618) or 272563_._8_._peg_._1645

55. Lysophospholipase L2 (2-acylglycerophosphotidate, n-C18:1), EC 3.1.1.5
   H2O + 2-octadec-11-enoyl-sn-glycerol 3-phosphate <=> 2 H+ + Glycerol-3-phosphate + octadecenoate  (cytosol)
   Genes: (272563_._8_._peg_._1647 or 272563_._8_._peg_._618) or 272563_._8_._peg_._1645

56. Glycerophosphodiester phosphodiesterase (Glycerophosphoglycerol), EC 3.1.4.46
   H2O + Glycerophosphoglycerol <=> H+ + Glycerol-3-phosphate + Glycerol  (cytosol)
   Genes: 272563_._8_._peg_._1473 or 272563_._8_._peg_._1743

57. Lysophospholipase L1 (2-acylglycerophosphotidate, n-C18:1) (periplasm), EC 3.1.1.5
   H2O + 1-octadec-11-enoyl-sn-glycerol 3-phosphate <=> 2 H+ + Glycerol-3-phosphate + octadecenoate  (cytosol)
   Genes: (272563_._8_._peg_._1647 or 272563_._8_._peg_._618) or 272563_._8_._peg_._1645

58. anteisopentadecanoyl-CDPdiacylglycerol:sn-glycerol-3-phosphate 3-phosphatidyltransferase, EC 2.7.8.5
   Glycerol-3-phosphate + CDP-1,2-dianteisopentadecanoylglycerol <=> CMP + Dianteisopentadecanoylphosphatidylglycerophosphate  (cytosol)
   Genes: 272563_._8_._peg_._1394

59. Phosphatidylglycerol synthase (n-C16:0), EC 2.7.8.5
   Glycerol-3-phosphate + CDP-1,2-dihexadecanoylglycerol <=> CMP + Phosphatidylglycerophosphate dihexadecanoyl  (cytosol)
   Genes: 272563_._8_._peg_._1394

60. Lipid composition
   0.007846 Phosphatidylglycerol dioctadecanoyl + 0.005699 Phosphatidylglycerophosphate ditetradecanoyl + 0.02308 Phosphatidylglycerophosphate dihexadecanoyl + 0.01447 Diglucosyl-1,2 dipalmitoylglycerol + 0.003517 Diglucosyl-1,2 dimyristoylglycerol + 0.01119 Monoglucosyl-1,2 dipalmitoylglycerol + 0.00276 Monoglucosyl-1,2 dimyristoylglycerol => Lipid  (cytosol)

61. Phosphatidylglycerol synthase (n-C18:1), EC 2.7.8.5
   Glycerol-3-phosphate + CDP-1,2-dioctadec-11-enoylglycerol <=> CMP + Phosphatidylglycerophosphate dioctadec-11-enoyl  (cytosol)
   Genes: 272563_._8_._peg_._1394

62. Lysophospholipase L2 (2-acylglycerophosphotidate, n-C18:0), EC 3.1.1.5
   H2O + 2-octadecanoyl-sn-glycerol 3-phosphate <=> 2 H+ + Glycerol-3-phosphate + ocdca  (cytosol)
   Genes: (272563_._8_._peg_._1647 or 272563_._8_._peg_._618) or 272563_._8_._peg_._1645

63. Lysophospholipase L1 (2-acylglycerophosphotidate, n-C18:0) (periplasm), EC 3.1.1.5
   H2O + 1-octadecanoyl-sn-glycerol 3-phosphate <=> H+ + Glycerol-3-phosphate + ocdca  (cytosol)
   Genes: (272563_._8_._peg_._1647 or 272563_._8_._peg_._618) or 272563_._8_._peg_._1645

64. isohexadecanoyl-CDPdiacylglycerol:sn-glycerol-3-phosphate 3-phosphatidyltransferase, EC 2.7.8.5
   Glycerol-3-phosphate + CDP-1,2-diisohexadecanoylglycerol <=> CMP + Diisohexadecanoylphosphatidylglycerophosphate  (cytosol)
   Genes: 272563_._8_._peg_._1394

65. Lysophospholipase L2 (2-acylglycerophosphotidate, n-C16:1), EC 3.1.1.5
   H2O + 2-hexadec-9-enoyl-sn-glycerol 3-phosphate <=> 2 H+ + Glycerol-3-phosphate + hexadecenoate  (cytosol)
   Genes: (272563_._8_._peg_._1647 or 272563_._8_._peg_._618) or 272563_._8_._peg_._1645

66. Phosphatidylglycerol synthase (n-C18:0), EC 2.7.8.5
   Glycerol-3-phosphate + CDP-1,2-dioctadecanoylglycerol <=> CMP + Phosphatidylglycerophosphate dioctadecanoyl  (cytosol)
   Genes: 272563_._8_._peg_._1394

67. Lysophospholipase L2 (2-acylglycerophosphotidate, n-C16:0), EC 3.1.1.5
   H2O + 2-hexadecanoyl-sn-glycerol 3-phosphate <=> 2 H+ + Glycerol-3-phosphate + Palmitate  (cytosol)
   Genes: (272563_._8_._peg_._1647 or 272563_._8_._peg_._618) or 272563_._8_._peg_._1645

68. Phosphatidylglycerol synthase (n-C14:1), EC 2.7.8.5
   Glycerol-3-phosphate + CDP-1,2-ditetradec-7-enoylglycerol <=> CMP + Phosphatidylglycerophosphate ditetradec-7-enoyl  (cytosol)
   Genes: 272563_._8_._peg_._1394

69. Lysophospholipase L2 (2-acylglycerophosphotidate, n-C14:0), EC 3.1.1.5
   H2O + 2-tetradecanoyl-sn-glycerol 3-phosphate <=> 2 H+ + Glycerol-3-phosphate + Myristic acid  (cytosol)
   Genes: (272563_._8_._peg_._1647 or 272563_._8_._peg_._618) or 272563_._8_._peg_._1645

70. anteisoheptadecanoyl-CDPdiacylglycerol:sn-glycerol-3-phosphate 3-phosphatidyltransferase, EC 2.7.8.5
   Glycerol-3-phosphate + CDP-1,2-dianteisoheptadecanoylglycerol <=> CMP + Dianteisoheptadecanoylphosphatidylglycerophosphate  (cytosol)
   Genes: 272563_._8_._peg_._1394

71. Phosphatidylglycerol synthase (n-C14:0), EC 2.7.8.5
   Glycerol-3-phosphate + CDP-1,2-ditetradecanoylglycerol <=> CMP + Phosphatidylglycerophosphate ditetradecanoyl  (cytosol)
   Genes: 272563_._8_._peg_._1394

72. isoheptadecanoyl-CDPdiacylglycerol:sn-glycerol-3-phosphate 3-phosphatidyltransferase, EC 2.7.8.5
   Glycerol-3-phosphate + CDP-1,2-diisoheptadecanoylglycerol <=> CMP + Diisoheptadecanoylphosphatidylglycerophosphate  (cytosol)
   Genes: 272563_._8_._peg_._1394

73. Lysophospholipase L1 (2-acylglycerophosphotidate, n-C16:1) (periplasm), EC 3.1.1.5
   H2O + 1-hexadec-9-enoyl-sn-glycerol 3-phosphate <=> 2 H+ + Glycerol-3-phosphate + hexadecenoate  (cytosol)
   Genes: (272563_._8_._peg_._1647 or 272563_._8_._peg_._618) or 272563_._8_._peg_._1645

74. isotetradecanoyl-CDPdiacylglycerol:sn-glycerol-3-phosphate 3-phosphatidyltransferase, EC 2.7.8.5
   Glycerol-3-phosphate + CDP-1,2-diisotetradecanoylglycerol <=> CMP + Diisotetradecanoylphosphatidylglycerophosphate  (cytosol)
   Genes: 272563_._8_._peg_._1394

75. Lysophospholipase L1 (2-acylglycerophosphotidate, n-C14:0) (periplasm), EC 3.1.1.5
   H2O + 1-tetradecanoyl-sn-glycerol 3-phosphate <=> H+ + Glycerol-3-phosphate + Myristic acid  (cytosol)
   Genes: (272563_._8_._peg_._1647 or 272563_._8_._peg_._618) or 272563_._8_._peg_._1645

76. Phosphatidylglycerol synthase (n-C12:0), EC 2.7.8.5
   Glycerol-3-phosphate + CDP-1,2-didodecanoylglycerol <=> CMP + Phosphatidylglycerophosphate didodecanoyl  (cytosol)
   Genes: 272563_._8_._peg_._1394

77. Phosphatidylglycerol synthase (n-C16:1), EC 2.7.8.5
   Glycerol-3-phosphate + CDP-1,2-dihexadec-9-enoylglycerol <=> CMP + Phosphatidylglycerophosphate dihexadec-9-enoyl  (cytosol)
   Genes: 272563_._8_._peg_._1394

78. Lysophospholipase L2 (2-acylglycerophosphoethanolamine, n-C14:0), EC 3.1.1.5
   H2O + 2-Acyl-sn-glycero-3-phosphoethanolamine tetradecanoyl <=> H+ + Glycerophosphoethanolamine + Myristic acid  (cytosol)
   Genes: (272563_._8_._peg_._1647 or 272563_._8_._peg_._618) or 272563_._8_._peg_._1645

79. Lysophospholipase L2 (2-acylglycerophosphoethanolamine, n-C18:1), EC 3.1.1.5
   H2O + 2-Acyl-sn-glycero-3-phosphoethanolamine octadec-11-enoyl <=> H+ + Glycerophosphoethanolamine + octadecenoate  (cytosol)
   Genes: (272563_._8_._peg_._1647 or 272563_._8_._peg_._618) or 272563_._8_._peg_._1645

80. Lysophospholipase L2 (2-acylglycerophosphoethanolamine, n-C18:0), EC 3.1.1.5
   H2O + 2-Acyl-sn-glycero-3-phosphoethanolamine (n-C18:0) <=> H+ + Glycerophosphoethanolamine + ocdca  (cytosol)
   Genes: (272563_._8_._peg_._1647 or 272563_._8_._peg_._618) or 272563_._8_._peg_._1645

81. Lysophospholipase L1 (2-acylglycerophosphoethanolamine, n-C14:0) (periplasm), EC 3.1.1.5
   H2O + 1-Acyl-sn-glycero-3-phosphoethanolamine tetradecanoyl <=> H+ + Glycerophosphoethanolamine + Myristic acid  (cytosol)
   Genes: (272563_._8_._peg_._1647 or 272563_._8_._peg_._618) or 272563_._8_._peg_._1645

82. Lysophospholipase L1 (2-acylglycerophosphoethanolamine, n-C12:0) (periplasm), EC 3.1.1.5
   H2O + 1-Acyl-sn-glycero-3-phosphoethanolamine dodecanoyl <=> H+ + Glycerophosphoethanolamine + ddca  (cytosol)
   Genes: (272563_._8_._peg_._1647 or 272563_._8_._peg_._618) or 272563_._8_._peg_._1645

83. Lysophospholipase L1 (2-acylglycerophosphoethanolamine, n-C16:0) (periplasm), EC 3.1.1.5
   H2O + 1-Acyl-sn-glycero-3-phosphoethanolamine hexadecanoyl <=> H+ + Palmitate + Glycerophosphoethanolamine  (cytosol)
   Genes: (272563_._8_._peg_._1647 or 272563_._8_._peg_._618) or 272563_._8_._peg_._1645

84. Lysophospholipase L1 (2-acylglycerophosphoglycerol, n-C16:0) (periplasm), EC 3.1.1.5
   H2O + 1-Acyl-sn-glycero-3-phosphoglycerol hexadecanoyl <=> H+ + Palmitate + Glycerophosphoglycerol  (cytosol)
   Genes: (272563_._8_._peg_._1647 or 272563_._8_._peg_._618) or 272563_._8_._peg_._1645

85. Lysophospholipase L2 (2-acylglycerophosphoglycerol, n-C16:0), EC 3.1.1.5
   H2O + 2-Acyl-sn-glycero-3-phosphoglycerol hexadecanoyl <=> H+ + Palmitate + Glycerophosphoglycerol  (cytosol)
   Genes: (272563_._8_._peg_._1647 or 272563_._8_._peg_._618) or 272563_._8_._peg_._1645

86. Phospholipase A1 (phosphatidate, n-C16:0) (periplasm), EC 3.1.1.32
   H2O + 1,2-dihexadecanoyl-sn-glycerol 3-phosphate <=> H+ + Palmitate + 2-hexadecanoyl-sn-glycerol 3-phosphate  (cytosol)

87. fatty acid synthase (n-C18:0)
   2 NADPH + 3 H+ + Malonyl-CoA + Palmitate <=> H2O + 2 NADP + CoA + CO2 + ocdca  (cytosol)

88. Lysophospholipase L1 (2-acylglycerophosphoglycerol, n-C18:0) (periplasm), EC 3.1.1.5
   H2O + 1-Acyl-sn-glycero-3-phosphoglycerol octadecanoyl <=> H+ + ocdca + Glycerophosphoglycerol  (cytosol)
   Genes: (272563_._8_._peg_._1647 or 272563_._8_._peg_._618) or 272563_._8_._peg_._1645

89. Lysophospholipase L2 (2-acylglycerophosphoglycerol, n-C18:0), EC 3.1.1.5
   H2O + 2-Acyl-sn-glycero-3-phosphoglycerol octadecanoyl <=> H+ + ocdca + Glycerophosphoglycerol  (cytosol)
   Genes: (272563_._8_._peg_._1647 or 272563_._8_._peg_._618) or 272563_._8_._peg_._1645

90. Phospholipase A1 (phosphatidylglycerol, n-C18:0) (periplasm), EC 3.1.1.32
   H2O + Phosphatidylglycerol dioctadecanoyl <=> H+ + ocdca + 2-Acyl-sn-glycero-3-phosphoglycerol octadecanoyl  (cytosol)

91. Lysophospholipase L1 (2-acylglycerophosphoglycerol, n-C16:1) (periplasm), EC 3.1.1.5
   H2O + 1-Acyl-sn-glycero-3-phosphoglycerol hexadec-9-enoyl <=> H+ + Glycerophosphoglycerol + hexadecenoate  (cytosol)
   Genes: (272563_._8_._peg_._1647 or 272563_._8_._peg_._618) or 272563_._8_._peg_._1645

92. Lysophospholipase L2 (2-acylglycerophosphoglycerol, n-C12:0), EC 3.1.1.5
   H2O + 2-Acyl-sn-glycero-3-phosphoglycerol dodecanoyl <=> H+ + ddca + Glycerophosphoglycerol  (cytosol)
   Genes: (272563_._8_._peg_._1647 or 272563_._8_._peg_._618) or 272563_._8_._peg_._1645

93. Lysophospholipase L1 (2-acylglycerophosphoglycerol, n-C12:0) (periplasm), EC 3.1.1.5
   H2O + 1-Acyl-sn-glycero-3-phosphoglycerol dodecanoyl <=> H+ + ddca + Glycerophosphoglycerol  (cytosol)
   Genes: (272563_._8_._peg_._1647 or 272563_._8_._peg_._618) or 272563_._8_._peg_._1645

94. Lysophospholipase L1 (2-acylglycerophosphoglycerol, n-C14:1) (periplasm), EC 3.1.1.5
   H2O + 1-Acyl-sn-glycero-3-phosphoglycerol tetradec-7-enoyl <=> H+ + Glycerophosphoglycerol + tetradecenoate  (cytosol)
   Genes: (272563_._8_._peg_._1647 or 272563_._8_._peg_._618) or 272563_._8_._peg_._1645

95. Lysophospholipase L2 (2-acylglycerophosphoglycerol, n-C14:0), EC 3.1.1.5
   H2O + 2-Acyl-sn-glycero-3-phosphoglycerol tetradecanoyl <=> H+ + Glycerophosphoglycerol + Myristic acid  (cytosol)
   Genes: (272563_._8_._peg_._1647 or 272563_._8_._peg_._618) or 272563_._8_._peg_._1645

96. Lysophospholipase L2 (2-acylglycerophosphoglycerol, n-C18:1), EC 3.1.1.5
   H2O + 2-Acyl-sn-glycero-3-phosphoglycerol octadec-11-enoyl <=> H+ + Glycerophosphoglycerol + octadecenoate  (cytosol)
   Genes: (272563_._8_._peg_._1647 or 272563_._8_._peg_._618) or 272563_._8_._peg_._1645

97. Lysophospholipase L1 (2-acylglycerophosphoglycerol, n-C14:0) (periplasm), EC 3.1.1.5
   H2O + 1-Acyl-sn-glycero-3-phosphoglycerol tetradecanoyl <=> H+ + Glycerophosphoglycerol + Myristic acid  (cytosol)
   Genes: (272563_._8_._peg_._1647 or 272563_._8_._peg_._618) or 272563_._8_._peg_._1645

98. Lysophospholipase L1 (2-acylglycerophosphoglycerol, n-C18:1) (periplasm), EC 3.1.1.5
   H2O + 1-Acyl-sn-glycero-3-phosphoglycerol octadec-11-enoyl <=> H+ + Glycerophosphoglycerol + octadecenoate  (cytosol)
   Genes: (272563_._8_._peg_._1647 or 272563_._8_._peg_._618) or 272563_._8_._peg_._1645

99. Lysophospholipase L2 (2-acylglycerophosphoglycerol, n-C16:1), EC 3.1.1.5
   H2O + 2-Acyl-sn-glycero-3-phosphoglycerol hexadec-9-enoyl <=> H+ + Glycerophosphoglycerol + hexadecenoate  (cytosol)
   Genes: (272563_._8_._peg_._1647 or 272563_._8_._peg_._618) or 272563_._8_._peg_._1645

100. fatty-acid--CoA ligase (hexadecenoate), peroxisomal
   ATP + CoA + hexadecenoate => PPi + AMP + Hexadecenoyl-CoA  (cytosol)
   Genes: 272563_._8_._peg_._3114

101. Lysophospholipase L2 (2-acylglycerophosphoethanolamine, n-C16:1), EC 3.1.1.5
   H2O + 2-Acyl-sn-glycero-3-phosphoethanolamine hexadec-9-enoyl <=> H+ + Glycerophosphoethanolamine + hexadecenoate  (cytosol)
   Genes: (272563_._8_._peg_._1647 or 272563_._8_._peg_._618) or 272563_._8_._peg_._1645

102. Lysophospholipase L1 (2-acylglycerophosphoethanolamine, n-C14:1) (periplasm), EC 3.1.1.5
   H2O + 1-Acyl-sn-glycero-3-phosphoethanolamine tetradec-7-enoyl <=> H+ + Glycerophosphoethanolamine + tetradecenoate  (cytosol)
   Genes: (272563_._8_._peg_._1647 or 272563_._8_._peg_._618) or 272563_._8_._peg_._1645

103. fatty-acid--CoA ligase (octadecenoate)
   ATP + CoA + octadecenoate => PPi + AMP + Octadecenoyl-CoA  (cytosol)
   Genes: 272563_._8_._peg_._3114

104. Phospholipase A2 (phosphatidate, n-C14:0) (periplasm), EC 3.1.1.4
   H2O + 1,2-ditetradecanoyl-sn-glycerol 3-phosphate <=> 2 H+ + Myristic acid + 1-tetradecanoyl-sn-glycerol 3-phosphate  (cytosol)

105. b-ketoacyl synthetase (n-C14:0)
   12 NADPH + Acetyl-CoA + 17 H+ + 6 Malonyl-CoA <=> 5 H2O + 12 NADP + 7 CoA + 6 CO2 + Myristic acid  (cytosol)

106. b-ketoacyl synthetase (palmitate, n-C16:0)
   14 NADPH + Acetyl-CoA + 20 H+ + 7 Malonyl-CoA <=> 6 H2O + 14 NADP + 8 CoA + 7 CO2 + Palmitate  (cytosol)

107. anteisopentadecanoyl-UDP-glucosyltransferase (monoglucosyl)
   UDP-glucose + 1,2-Dianteisopentadecanoyl-sn-glycerol <=> UDP + Monoglucosyl-1,2 dianteisopentadecanoylglycerol  (cytosol)
   Genes: 272563_._8_._peg_._2852

108. anteisopentadecanoyl-UDP-glucosyltransferase (diglucosyl)
   UDP-glucose + Monoglucosyl-1,2 dianteisopentadecanoylglycerol <=> UDP + Diglucosyl-1,2 dianteisopentadecanoylglycerol  (cytosol)
   Genes: 272563_._8_._peg_._2852

109. Deoxylimonate A-ring-lactonohydrolase, EC 3.1.1.46
   H2O + Deoxylimonate <=> H+ + Deoxylimononic acid D-ring-lactone  (cytosol)
   Genes: 272563_._8_._peg_._1647 or 272563_._8_._peg_._618

110. 13-methyl-tetra-decanoyl-ACP:malonyl-[acyl-carrier-protein] C-acyltransferase (decarboxylating), EC 2.3.1.0
   Malonyl-acyl-carrierprotein- + 13-methyl-tetra-decanoyl-ACP => CO2 + ACP + 15-methyl-3-oxo-hexa-decanoyl-ACP  (cytosol)
   Genes: 272563_._8_._peg_._1238 and 272563_._8_._peg_._1243

111. rxn03463, EC 2.4.99.8
   CMP-N-acetylneuraminate + GT1a <=> CMP + H+ + GQ1  (cytosol)
   Genes: 272563_._8_._peg_._1264

112. Acylneuraminyl hydrolase, EC 3.2.1.18
   Neu5Ac + GT1b <=> H2O + GQ1  (cytosol)
   Genes: 272563_._8_._peg_._409 or 272563_._8_._peg_._856

113. 11-methyl-dodecanoyl-ACP:malonyl-[acyl-carrier-protein] C-acyltransferase (decarboxylating), EC 2.3.1.0
   Malonyl-acyl-carrierprotein- + 11-methyl-dodecanoyl-ACP => CO2 + ACP + 13-methyl-3-oxo-tetra-decanoyl-ACP  (cytosol)
   Genes: 272563_._8_._peg_._1238 and 272563_._8_._peg_._1243

114. ATP:nucleoside-phosphate phosphotransferase, EC 2.7.4.4
   ATP + Nucleoside phosphate => ADP + NDP  (cytosol)
   Genes: 272563_._8_._peg_._2713

115. diacylglycerol kinase (n-C14:1), EC 2.7.1.107
   ATP + 1,2-Diacyl-sn-glycerol ditetradec-7-enoyl => ADP + 1,2-ditetradec-7-enoyl-sn-glycerol 3-phosphate  (cytosol)
   Genes: 272563_._8_._peg_._2559

116. CDP-diacylglycerol synthetase (n-C14:1), EC 2.7.7.41
   CTP + 1,2-ditetradec-7-enoyl-sn-glycerol 3-phosphate <=> PPi + H+ + CDP-1,2-ditetradec-7-enoylglycerol  (cytosol)
   Genes: 272563_._8_._peg_._2247

117. anteisoheptadecanoyl-Diacylglycerol kinase, EC 2.7.1.107
   ATP + 1,2-Dianteisoheptadecanoyl-sn-glycerol => ADP + 1,2-dianteisoheptadecanoyl-sn-glycerol 3-phosphate  (cytosol)
   Genes: 272563_._8_._peg_._2559

118. anteisoheptadecanoyl-phosphatidate cytidylyltransferase, EC 2.7.7.41
   CTP + 1,2-dianteisoheptadecanoyl-sn-glycerol 3-phosphate <=> PPi + H+ + CDP-1,2-dianteisoheptadecanoylglycerol  (cytosol)
   Genes: 272563_._8_._peg_._2247

119. O3-acetyl-L-serine:thiosulfate 2-amino-2-carboxyethyltransferase (reducing, L-cysteine-forming), EC 2.5.1.47, 2.5.1.49
   H2S2O3 + O-Acetyl-L-serine + trdrd => Acetate + H+ + Sulfite + L-Cysteine + trdox  (cytosol)
   Genes: 272563_._8_._peg_._1670

120. sulphite reductase, EC 1.8.7.1
   3 H2O + H2S + 3 Oxidizedferredoxin <=> 6 H+ + Sulfite + 3 Reducedferredoxin  (cytosol)
   Genes: 272563_._8_._peg_._2550

121. pyruvate ferredoxin oxidoreductase, EC 1.2.7.1
   CO2 + Acetyl-CoA + H+ + Reducedferredoxin <=> CoA + Pyruvate + Oxidizedferredoxin  (cytosol)
   Genes: 272563_._8_._peg_._2806

122. 2-Acetolactate pyruvate-lyase (carboxylating), EC 2.2.1.6
   TPP + ALCTT <=> Pyruvate + 2-Hydroxyethyl-ThPP  (cytosol)
   Genes: 272563_._8_._peg_._1641

123. (S)-2-Aceto-2-hydroxybutanoate pyruvate-lyase (carboxylating), EC 2.2.1.6
   2-Oxobutyrate + 2-Hydroxyethyl-ThPP <=> TPP + 2-Aceto-2-hydroxybutanoate  (cytosol)
   Genes: 272563_._8_._peg_._1641

124. 2-oxoisovalerate ferredoxin reductase
   CoA + 3-Methyl-2-oxobutanoate + 2 Oxidizedferredoxin => CO2 + H+ + Isobutyryl-CoA + 2 Reducedferredoxin  (cytosol)
   Genes: CD630_21990 and CD630_21991

125. Phosphate butyryltransferase
   ADP + Phosphate + H+ + Isobutyryl-CoA => ATP + CoA + Isobutyrate  (cytosol)
   Genes: CD630_01120

126. indolepyruvate ferredoxin oxidoreductase (hydroxyphenylpyvurate)
   CoA + p-hydroxyphenylpyruvate + 2 Oxidizedferredoxin => CO2 + 4-Hydroxyphenylacetyl-CoA + 2 Reducedferredoxin  (cytosol)
   Genes: CD630_21990 and CD630_21991

127. Phosphate butyryltransferase
   ADP + Phosphate + 4-Hydroxyphenylacetyl-CoA => ATP + CoA + 4-Hydroxyphenylacetate  (cytosol)
   Genes: CD630_01120

128. indolepyruvate ferredoxin oxidoreductase (phenylpyvurate)
   CoA + PACT + Oxidizedferredoxin => CO2 + H+ + Phenylacetyl-CoA + Reducedferredoxin  (cytosol)
   Genes: CD630_21990 and CD630_21991

129. Phosphate butyryltransferase
   ADP + Phosphate + H+ + Phenylacetyl-CoA => ATP + CoA + PACT  (cytosol)
   Genes: CD630_01120

130. NADH dehydrogenase (menaquinone-8 & 0 protons), EC 1.6.5.3
   NADH + H+ + Menaquinone 8 => NAD + Menaquinol 8  (cytosol)
   Genes: 272563_._8_._peg_._1886 or 272563_._8_._peg_._2663